Propanoate metabolism - Thermotoga maritima Tma200
KEGG pathway tmx00640
Organism: Thermotoga maritima Tma200 (Prokaryotes > Bacteria > Thermotogota > Thermotoga)
The steps and any description are KEGG's general ones. This genome's genes are matched to them by orthology.
Class: Metabolism > Carbohydrate metabolism

[Reactions]
* Oxaloacetate + Propanoyl-CoA <=> 2-Methylcitrate. 2-Methylcitrate + CoA <=> Propanoyl-CoA + Oxaloacetate + H2O (R00931, EC 2.3.3.5). Catalysed by 2-methylcitrate synthase: THMC_0297.
* Propanoyl-CoA => 2-Oxobutanoate. 2 Oxidized ferredoxin + 2-Oxobutanoate + CoA <=> 2 Reduced ferredoxin + Propanoyl-CoA + CO2 + 2 H+ (R01199, EC 1.2.7.1). Catalysed by pyruvate ferredoxin oxidoreductase alpha subunit: porA (THMC_0013); pyruvate ferredoxin oxidoreductase beta subunit: THMC_0014; pyruvate ferredoxin oxidoreductase delta subunit: THMC_0012; pyruvate ferredoxin oxidoreductase gamma subunit: THMC_0011.
* Propanoyl phosphate <=> Propanoyl-CoA. Propanoyl-CoA + Orthophosphate <=> Propanoyl phosphate + CoA (R00921, EC 2.3.1.8). Catalysed by phosphate acetyltransferase: THMC_1153; putative phosphotransacetylase: THMC_0383.
* Enzyme N6-(dihydrolipoyl)lysine => Enzyme N6-(lipoyl)lysine. Enzyme N6-(dihydrolipoyl)lysine + NAD+ <=> Enzyme N6-(lipoyl)lysine + NADH + H+ (R07618, EC 1.8.1.4). Catalysed by dihydrolipoyl dehydrogenase: THMC_0388.
* Propanoate <=> Propanoyl phosphate. ATP + Propanoate <=> ADP + Propanoyl phosphate (R01353, EC 2.7.2.1). Catalysed by acetate kinase: THMC_0281.
* 2-Hydroxybutanoic acid <=> 2-Oxobutanoate. 2-Hydroxybutanoic acid + NAD+ <=> 2-Oxobutanoate + NADH + H+ (R01000, EC 1.1.1.27). Catalysed by L-lactate dehydrogenase: THMC_1917.
* Glycerone phosphate => Methylglyoxal. Glycerone phosphate <=> Methylglyoxal + Orthophosphate (R01016, EC 4.2.3.3). Catalysed by methylglyoxal synthase: THMC_1210.
* Hydroxyacetone => Propane-1,2-diol. Propane-1,2-diol + NAD+ <=> Hydroxyacetone + NADH + H+ (R10717, EC 1.1.1.6). Catalysed by glycerol dehydrogenase: gldA (THMC_0429).
* (S)-Lactaldehyde <=> Methylglyoxal. (S)-Lactaldehyde + NAD+ <=> Methylglyoxal + NADH + H+ (R10715, EC 1.1.1.6). Catalysed by glycerol dehydrogenase: gldA.

[Compounds on the reference map, across all species]
Acetyl-CoA; Succinate; Thiamin diphosphate; Malonyl-CoA; Succinyl-CoA; beta-Alanine; Propanoyl-CoA; 2-Oxobutanoate; Glycerone phosphate; Propanoate; (S)-Lactate; 3-Oxopropanoate; (S)-Lactaldehyde; Propanal; Acrylic acid; Methylglyoxal; Propane-1,2-diol; (S)-Methylmalonyl-CoA; Propynoate; Lactoyl-CoA; Propenoyl-CoA; 3-Hydroxypropanoate; (R)-Methylmalonyl-CoA; Methylmalonate; 2-Methylcitrate; beta-Alanyl-CoA; Propanoyl phosphate; (Z)-But-2-ene-1,2,3-tricarboxylate; (2S,3R)-3-Hydroxybutane-1,2,3-tricarboxylate; Hydroxyacetone; 3-Hydroxypropionyl-CoA; Propane-1-ol; Propionyladenylate; 2-Hydroxybutanoic acid; 3-Oxopropionyl-CoA; (S)-Methylmalonate semialdehyde; Enzyme N6-(lipoyl)lysine; Enzyme N6-(dihydrolipoyl)lysine; 2-(alpha-Hydroxypropyl)thiamine diphosphate; Enzyme N6-(S-propyldihydrolipoyl)lysine; 2-Methyl-trans-aconitate

[Related pathways]
* Glycolysis / Gluconeogenesis; Citrate cycle (TCA cycle); Glycine, serine and threonine metabolism; Cysteine and methionine metabolism; Valine, leucine and isoleucine degradation; beta-Alanine metabolism; Pyruvate metabolism; C5-Branched dibasic acid metabolism; Pantothenate and CoA biosynthesis
